HMR2 (ImNotaGit/MTA): Fatty acid activation (cytosolic)
Organism: Homo sapiens
67 reactions and 16 genes.

1. Carboxylic Acid:Coa Ligase (AMP-Forming) (HMR_0156), EC 6.2.1.2
   AMP + butyryl-CoA + PPi <=> ATP + butyrate + CoA  (cytosol)
   Genes: ACSM3 or ACSM2B or ACSM1 or ACSM5 or ACSM2A or ACSM4

2. Butyrate Coenzyme A Ligase (HMR_0165), EC 6.2.1.2
   AMP + pentanoyl-CoA + PPi <=> ATP + CoA + valeric acid  (cytosol)
   Genes: ACSM3 or ACSM2B or ACSM1 or ACSM5 or ACSM2A or ACSM4

3. Butyrate Coenzyme A Ligase (HMR_0168), EC 6.2.1.2
   AMP + hexanoyl-CoA + PPi <=> ATP + CoA + hexanoic acid  (cytosol)
   Genes: ACSM3 or ACSM2B or ACSM1 or ACSM5 or ACSM2A or ACSM4

4. Butyrate Coenzyme A Ligase (HMR_0171), EC 6.2.1.2
   AMP + heptanoyl-CoA + PPi <=> ATP + CoA + heptylic acid  (cytosol)
   Genes: ACSM3 or ACSM2B or ACSM1 or ACSM5 or ACSM2A or ACSM4

5. HMR_0174, EC 6.2.1.2
   AMP + octanoyl-CoA + PPi <=> ATP + CoA + octanoic acid  (cytosol)
   Genes: ACSM3 or ACSM2B or ACSM1 or ACSM5 or ACSM2A or ACSM4

6. Butyrate Coenzyme A Ligase (HMR_0177), EC 6.2.1.2
   AMP + nonanoyl-CoA + PPi <=> ATP + CoA + nonanoic acid  (cytosol)
   Genes: ACSM3 or ACSM2B or ACSM1 or ACSM5 or ACSM2A or ACSM4

7. Butyrate Coenzyme A Ligase (HMR_0180), EC 6.2.1.2
   AMP + decanoyl-CoA + PPi <=> ATP + CoA + decanoic acid  (cytosol)
   Genes: ACSM3 or ACSM2B or ACSM1 or ACSM5 or ACSM2A or ACSM4

8. Butyrate Coenzyme A Ligase (HMR_0184), EC 6.2.1.2
   AMP + PPi + undecanoyl-CoA <=> ATP + CoA + undecylic acid  (cytosol)
   Genes: ACSM3 or ACSM2B or ACSM1 or ACSM5 or ACSM2A or ACSM4

9. Long-Chain-Fatty-Acid Coenzyme A Ligase (HMR_0188), EC 6.2.1.3
   AMP + lauroyl-CoA + PPi <=> ATP + CoA + lauric acid  (cytosol)
   Genes: ACSL4 or ACSBG1 or ACSL3 or ACSBG2 or SLC27A2 or ACSL1 or ACSL6 or ACSL5

10. Long-Chain-Fatty-Acid Coenzyme A Ligase (HMR_0192), EC 6.2.1.3
   AMP + PPi + tridecanoyl-CoA <=> ATP + CoA + tridecylic acid  (cytosol)
   Genes: ACSL4 or ACSBG1 or ACSL3 or ACSBG2 or SLC27A2 or ACSL1 or ACSL6 or ACSL5

11. HMR_0196, EC 6.2.1.3
   AMP + myristoyl-CoA + PPi <=> ATP + CoA + myristic acid  (cytosol)
   Genes: ACSL4 or ACSBG1 or ACSL3 or ACSBG2 or SLC27A2 or ACSL1 or ACSL6 or ACSL5

12. Long-Chain-Fatty-Acid Coenzyme A Ligase (HMR_0200), EC 6.2.1.3
   (9E)-tetradecenoic acid + ATP + CoA <=> (9E)-tetradecenoyl-CoA + AMP + PPi  (cytosol)
   Genes: ACSL4 or ACSBG1 or ACSL3 or ACSBG2 or SLC27A2 or ACSL1 or ACSL6 or ACSL5

13. Long-Chain-Fatty-Acid Coenzyme A Ligase (HMR_0204), EC 6.2.1.3
   (7Z)-tetradecenoic acid + ATP + CoA <=> (7Z)-tetradecenoyl-CoA + AMP + PPi  (cytosol)
   Genes: ACSL4 or ACSBG1 or ACSL3 or ACSBG2 or SLC27A2 or ACSL1 or ACSL6 or ACSL5

14. Long-Chain-Fatty-Acid Coenzyme A Ligase (HMR_0209), EC 6.2.1.3
   5-tetradecenoyl-CoA + AMP + PPi <=> ATP + CoA + physeteric acid  (cytosol)
   Genes: ACSL4 or ACSBG1 or ACSL3 or ACSBG2 or SLC27A2 or ACSL1 or ACSL6 or ACSL5

15. HMR_0213, EC 6.2.1.3
   AMP + pentadecanoyl-CoA + PPi <=> ATP + CoA + pentadecylic acid  (cytosol)
   Genes: ACSL4 or ACSBG1 or ACSL3 or ACSBG2 or SLC27A2 or ACSL1 or ACSL6 or ACSL5

16. HMR_0217, EC 6.2.1.3
   AMP + palmitoyl-CoA + PPi <=> ATP + CoA + palmitate  (cytosol)
   Genes: ACSL4 or ACSBG1 or ACSL3 or ACSBG2 or SLC27A2 or ACSL1 or ACSL6 or ACSL5

17. HMR_0226, EC 6.2.1.3
   AMP + palmitoleoyl-CoA + PPi <=> ATP + CoA + palmitolate  (cytosol)
   Genes: ACSL4 or ACSBG1 or ACSL3 or ACSBG2 or SLC27A2 or ACSL1 or ACSL6 or ACSL5

18. Long-Chain-Fatty-Acid Coenzyme A Ligase (HMR_0233), EC 6.2.1.3
   7-hexadecenoyl-CoA + AMP + PPi <=> 7-palmitoleic acid + ATP + CoA  (cytosol)
   Genes: ACSL4 or ACSBG1 or ACSL3 or ACSBG2 or SLC27A2 or ACSL1 or ACSL6 or ACSL5

19. HMR_0237, EC 6.2.1.3
   AMP + heptadecanoyl-CoA + PPi <=> ATP + CoA + margaric acid  (cytosol)
   Genes: ACSL4 or ACSBG1 or ACSL3 or ACSBG2 or SLC27A2 or ACSL1 or ACSL6 or ACSL5

20. Long-Chain-Fatty-Acid Coenzyme A Ligase (HMR_0241), EC 6.2.1.3
   (10Z)-heptadecenoic acid + ATP + CoA <=> (10Z)-heptadecenoyl-CoA + AMP + PPi  (cytosol)
   Genes: ACSL4 or ACSBG1 or ACSL3 or ACSBG2 or SLC27A2 or ACSL1 or ACSL6 or ACSL5

21. Long-Chain-Fatty-Acid Coenzyme A Ligase (HMR_0245), EC 6.2.1.3
   9-heptadecenoyl-CoA + AMP + PPi <=> 9-heptadecylenic acid + ATP + CoA  (cytosol)
   Genes: ACSL4 or ACSBG1 or ACSL3 or ACSBG2 or SLC27A2 or ACSL1 or ACSL6 or ACSL5

22. HMR_0249, EC 6.2.1.3
   AMP + PPi + stearoyl-CoA <=> ATP + CoA + stearate  (cytosol)
   Genes: ACSL4 or ACSBG1 or ACOT2 or ACSL3 or ACSBG2 or SLC27A2 or ACSL1 or ACSL6 or ACOT4 or ACSL5

23. Long-Chain-Fatty-Acid Coenzyme A Ligase (HMR_0255), EC 6.2.1.3
   (13Z)-octadecenoic acid + ATP + CoA <=> (13Z)-octadecenoyl-CoA + AMP + PPi  (cytosol)
   Genes: ACSL4 or ACSBG1 or ACSL3 or ACSBG2 or SLC27A2 or ACSL1 or ACSL6 or ACSL5

24. Long-Chain-Fatty-Acid Coenzyme A Ligase (HMR_0271), EC 6.2.1.3
   (13Z)-octadecenoyl-CoA + AMP + PPi <=> (7Z)-octadecenoic acid + ATP + CoA  (cytosol)
   Genes: ACSL4 or ACSBG1 or ACSL3 or ACSBG2 or SLC27A2 or ACSL1 or ACSL6 or ACSL5

25. HMR_0259, EC 6.2.1.3
   AMP + cis-vaccenoyl-CoA + PPi <=> ATP + cis-vaccenic acid + CoA  (cytosol)
   Genes: ACSL4 or ACSBG1 or ACSL3 or ACSBG2 or SLC27A2 or ACSL1 or ACSL6 or ACSL5

26. HMR_0263, EC 6.2.1.3
   ATP + CoA + oleate => AMP + oleoyl-CoA + PPi  (cytosol)
   Genes: ACSL4 or ACSBG1 or ACSL3 or ACSBG2 or SLC27A2 or ACSL1 or ACSL6 or ACSL5

27. Long-Chain-Fatty-Acid Coenzyme A Ligase (HMR_0267), EC 6.2.1.3
   (9E)-octadecenoyl-CoA + AMP + PPi <=> ATP + CoA + elaidate  (cytosol)
   Genes: ACSL4 or ACSBG1 or ACSL3 or ACSBG2 or SLC27A2 or ACSL1 or ACSL6 or ACSL5

28. HMR_0275, EC 6.2.1.3
   (6Z,9Z)-octadecadienoic acid + ATP + CoA <=> (6Z,9Z)-octadecadienoyl-CoA + AMP + PPi  (cytosol)
   Genes: ACSL4 or ACSBG1 or ACSL3 or ACSBG2 or SLC27A2 or ACSL1 or ACSL6 or ACSL5

29. Long-Chain-Fatty-Acid Coenzyme A Ligase (HMR_0279), EC 6.2.1.3
   AMP + nonadecanoyl-CoA + PPi <=> ATP + CoA + nonadecylic acid  (cytosol)
   Genes: ACSL4 or ACSBG1 or ACSL3 or ACSBG2 or SLC27A2 or ACSL1 or ACSL6 or ACSL5

30. HMR_0283, EC 6.2.1.3
   AMP + eicosanoyl-CoA + PPi <=> ATP + CoA + eicosanoate  (cytosol)
   Genes: ACSL4 or ACSBG1 or ACSL3 or ACSBG2 or SLC27A2 or ACSL1 or ACSL6 or ACSL5

31. Long-Chain-Fatty-Acid Coenzyme A Ligase (HMR_0289), EC 6.2.1.3
   (13Z)-eicosenoic acid + ATP + CoA <=> (13Z)-eicosenoyl-CoA + AMP + PPi  (cytosol)
   Genes: ACSL4 or ACSBG1 or ACSL3 or ACSBG2 or SLC27A2 or ACSL1 or ACSL6 or ACSL5

32. Long-Chain-Fatty-Acid Coenzyme A Ligase (HMR_0293), EC 6.2.1.3
   (11Z)-eicosenoyl-CoA + AMP + PPi <=> ATP + cis-gondoic acid + CoA  (cytosol)
   Genes: ACSL4 or ACSBG1 or ACSL3 or ACSBG2 or SLC27A2 or ACSL1 or ACSL6 or ACSL5

33. Long-Chain-Fatty-Acid Coenzyme A Ligase (HMR_0297), EC 6.2.1.3
   9-eicosenoic acid + ATP + CoA <=> 9-eicosenoyl-CoA + AMP + PPi  (cytosol)
   Genes: ACSL4 or ACSBG1 or ACSL3 or ACSBG2 or SLC27A2 or ACSL1 or ACSL6 or ACSL5

34. Long-Chain-Fatty-Acid Coenzyme A Ligase (HMR_0301), EC 6.2.1.3
   (8Z,11Z)-eicosadienoyl-CoA + AMP + PPi <=> 8,11-eicosadienoic acid + ATP + CoA  (cytosol)
   Genes: ACSL4 or ACSBG1 or ACSL3 or ACSBG2 or SLC27A2 or ACSL1 or ACSL6 or ACSL5

35. Long-Chain-Fatty-Acid Coenzyme A Ligase (HMR_0305), EC 6.2.1.3
   (5Z,8Z,11Z)-eicosatrienoyl-CoA + AMP + PPi <=> ATP + CoA + mead acid  (cytosol)
   Genes: ACSL4 or ACSBG1 or ACSL3 or ACSBG2 or SLC27A2 or ACSL1 or ACSL6 or ACSL5

36. Long-Chain-Fatty-Acid Coenzyme A Ligase (HMR_0309), EC 6.2.1.3
   AMP + heneicosanoyl-CoA + PPi <=> ATP + CoA + henicosanoic acid  (cytosol)
   Genes: ACSL4 or ACSBG1 or ACSL3 or ACSBG2 or SLC27A2 or ACSL1 or ACSL6 or ACSL5

37. HMR_0313, EC 6.2.1.3
   AMP + docosanoyl-CoA + PPi <=> ATP + behenic acid + CoA  (cytosol)
   Genes: ACSL4 or ACSBG1 or ACSL3 or ACSBG2 or SLC27A2 or ACSL1 or ACSL6 or ACSL5

38. Long-Chain-Fatty-Acid Coenzyme A Ligase (HMR_0319), EC 6.2.1.3
   (13Z)-docosenoyl-CoA + AMP + PPi <=> ATP + cis-erucic acid + CoA  (cytosol)
   Genes: ACSL4 or ACSBG1 or ACSL3 or ACSBG2 or SLC27A2 or ACSL1 or ACSL6 or ACSL5

39. Long-Chain-Fatty-Acid Coenzyme A Ligase (HMR_0323), EC 6.2.1.3
   (11Z)-docosenoyl-CoA + AMP + PPi <=> ATP + cis-cetoleic acid + CoA  (cytosol)
   Genes: ACSL4 or ACSBG1 or ACSL3 or ACSBG2 or SLC27A2 or ACSL1 or ACSL6 or ACSL5

40. Long-Chain-Fatty-Acid Coenzyme A Ligase (HMR_0327), EC 6.2.1.3
   AMP + PPi + tricosanoyl-CoA <=> ATP + CoA + tricosanoic acid  (cytosol)
   Genes: ACSL4 or ACSBG1 or ACSL3 or ACSBG2 or SLC27A2 or ACSL1 or ACSL6 or ACSL5

41. HMR_0331, EC 6.2.1.3
   AMP + PPi + tetracosanoyl-CoA <=> ATP + CoA + lignocerate  (cytosol)
   Genes: ACSL4 or ACSBG1 or ACSL3 or ACSBG2 or SLC27A2 or ACSL1 or ACSL6 or ACSL5

42. HMR_0337, EC 6.2.1.3
   (15Z)-tetracosenoyl-CoA + AMP + PPi <=> ATP + CoA + nervonic acid  (cytosol)
   Genes: ACSL4 or ACSBG1 or ACSL3 or ACSBG2 or SLC27A2 or ACSL1 or ACSL6 or ACSL5

43. HMR_0341, EC 6.2.1.3
   AMP + hexacosanoyl-CoA + PPi <=> ATP + cerotic acid + CoA  (cytosol)
   Genes: ACSL4 or ACSBG1 or ACSL3 or ACSBG2 or SLC27A2 or ACSL1 or ACSL6 or ACSL5

44. Long-Chain-Fatty-Acid Coenzyme A Ligase (HMR_0345), EC 6.2.1.3
   AMP + hexacosenoyl-CoA + PPi <=> ATP + CoA + ximenic acid  (cytosol)
   Genes: ACSL4 or ACSBG1 or ACSL3 or ACSBG2 or SLC27A2 or ACSL1 or ACSL6 or ACSL5

45. HMR_0349, EC 6.2.1.3
   AMP + linolenoyl-CoA + PPi <=> ATP + CoA + linolenate  (cytosol)
   Genes: ACSL4 or ACSBG1 or ACSL3 or ACSBG2 or SLC27A2 or ACSL1 or ACSL6 or ACSL5

46. HMR_0353, EC 6.2.1.3
   (6Z,9Z,12Z,15Z)-octadecatetraenoyl-CoA + AMP + PPi <=> ATP + CoA + stearidonic acid  (cytosol)
   Genes: ACSL4 or ACSBG1 or ACSL3 or ACSBG2 or SLC27A2 or ACSL1 or ACSL6 or ACSL5

47. HMR_0357, EC 6.2.1.3
   (8Z,11Z,14Z,17Z)-eicosatetraenoyl-CoA + AMP + PPi <=> ATP + CoA + omega-3-arachidonic acid  (cytosol)
   Genes: ACSL4 or ACSBG1 or ACSL3 or ACSBG2 or SLC27A2 or ACSL1 or ACSL6 or ACSL5

48. HMR_0361, EC 6.2.1.3
   (5Z,8Z,11Z,14Z,17Z)-eicosapentaenoyl-CoA + AMP + PPi <=> ATP + CoA + EPA  (cytosol)
   Genes: ACSL4 or ACSBG1 or ACSL3 or ACSBG2 or SLC27A2 or ACSL1 or ACSL6 or ACSL5

49. HMR_0365, EC 6.2.1.3
   (7Z,10Z,13Z,16Z,19Z)-docosapentaenoyl-CoA + AMP + PPi <=> ATP + CoA + DPA  (cytosol)
   Genes: ACSL4 or ACSBG1 or ACSL3 or ACSBG2 or SLC27A2 or ACSL1 or ACSL6 or ACSL5

50. HMR_0369, EC 6.2.1.3
   (9Z,12Z,15Z,18Z,21Z)-TPA + ATP + CoA <=> (9Z,12Z,15Z,18Z,21Z)-tetracosapentaenoyl-CoA + AMP + PPi  (cytosol)
   Genes: ACSL4 or ACSBG1 or ACSL3 or ACSBG2 or SLC27A2 or ACSL1 or ACSL6 or ACSL5

51. HMR_0373, EC 6.2.1.3
   (6Z,9Z,12Z,15Z,18Z,21Z)-THA + ATP + CoA <=> (6Z,9Z,12Z,15Z,18Z,21Z)-tetracosahexaenoyl-CoA + AMP + PPi  (cytosol)
   Genes: ACSL4 or ACSBG1 or ACSL3 or ACSBG2 or SLC27A2 or ACSL1 or ACSL6 or ACSL5

52. HMR_0377, EC 6.2.1.3
   (4Z,7Z,10Z,13Z,16Z,19Z)-docosahexaenoyl-CoA + AMP + PPi <=> ATP + CoA + DHA  (cytosol)
   Genes: ACSL4 or ACSBG1 or ACSL3 or ACSBG2 or SLC27A2 or ACSL1 or ACSL6 or ACSL5

53. Long-Chain-Fatty-Acid Coenzyme A Ligase (HMR_0381), EC 6.2.1.3
   (11Z,14Z,17Z)-eicosatrienoic acid + ATP + CoA <=> (11Z,14Z,17Z)-eicosatrienoyl-CoA + AMP + PPi  (cytosol)
   Genes: ACSL4 or ACSBG1 or ACSL3 or ACSBG2 or SLC27A2 or ACSL1 or ACSL6 or ACSL5

54. Long-Chain-Fatty-Acid Coenzyme A Ligase (HMR_0385), EC 6.2.1.3
   13,16,19-docosatrienoic acid + ATP + CoA <=> 13,16,19-docosatrienoyl-CoA + AMP + PPi  (cytosol)
   Genes: ACSL4 or ACSBG1 or ACSL3 or ACSBG2 or SLC27A2 or ACSL1 or ACSL6 or ACSL5

55. Long-Chain-Fatty-Acid Coenzyme A Ligase (HMR_0389), EC 6.2.1.3
   10,13,16,19-docosatetraenoic acid + ATP + CoA <=> 10,13,16,19-docosatetraenoyl-CoA + AMP + PPi  (cytosol)
   Genes: ACSL4 or ACSBG1 or ACSL3 or ACSBG2 or SLC27A2 or ACSL1 or ACSL6 or ACSL5

56. Long-Chain-Fatty-Acid Coenzyme A Ligase (HMR_0393), EC 6.2.1.3
   12,15,18,21-tetracosatetraenoic acid + ATP + CoA <=> 12,15,18,21-tetracosatetraenoyl-CoA + AMP + PPi  (cytosol)
   Genes: ACSL4 or ACSBG1 or ACSL3 or ACSBG2 or SLC27A2 or ACSL1 or ACSL6 or ACSL5

57. HMR_0397, EC 6.2.1.3
   AMP + linoleoyl-CoA + PPi <=> ATP + CoA + linoleate  (cytosol)
   Genes: ACSL4 or ACSBG1 or ACSL3 or ACSBG2 or SLC27A2 or ACSL1 or ACSL6 or ACSL5

58. HMR_0401, EC 6.2.1.3
   AMP + gamma-linolenoyl-CoA + PPi <=> ATP + CoA + gamma-linolenate  (cytosol)
   Genes: ACSL4 or ACSBG1 or ACSL3 or ACSBG2 or SLC27A2 or ACSL1 or ACSL6 or ACSL5

59. HMR_0405, EC 6.2.1.3
   AMP + dihomo-gamma-linolenoyl-CoA + PPi <=> ATP + CoA + dihomo-gamma-linolenate  (cytosol)
   Genes: ACSL4 or ACSBG1 or ACSL3 or ACSBG2 or SLC27A2 or ACSL1 or ACSL6 or ACSL5

60. HMR_0409, EC 6.2.1.3
   AMP + arachidonyl-CoA + PPi <=> arachidonate + ATP + CoA  (cytosol)
   Genes: ACSL4 or ACSBG1 or ACSL3 or ACSBG2 or SLC27A2 or ACSL1 or ACSL6 or ACSL5

61. HMR_0413, EC 6.2.1.3
   (7Z,10Z,13Z,16Z)-docosatetraenoyl-CoA + AMP + PPi <=> adrenic acid + ATP + CoA  (cytosol)
   Genes: ACSL4 or ACSBG1 or ACSL3 or ACSBG2 or SLC27A2 or ACSL1 or ACSL6 or ACSL5

62. HMR_0417, EC 6.2.1.3
   (9Z,12Z,15Z,18Z)-TTA + ATP + CoA <=> (9Z,12Z,15Z,18Z)-tetracosatetraenoyl-CoA + AMP + PPi  (cytosol)
   Genes: ACSL4 or ACSBG1 or ACSL3 or ACSBG2 or SLC27A2 or ACSL1 or ACSL6 or ACSL5

63. HMR_0421, EC 6.2.1.3
   (6Z,9Z,12Z,15Z,18Z)-TPA + ATP + CoA <=> (6Z,9Z,12Z,15Z,18Z)-tetracosapentaenoyl-CoA + AMP + PPi  (cytosol)
   Genes: ACSL4 or ACSBG1 or ACSL3 or ACSBG2 or SLC27A2 or ACSL1 or ACSL6 or ACSL5

64. HMR_0425, EC 6.2.1.3
   (4Z,7Z,10Z,13Z,16Z)-DPA + ATP + CoA <=> (4Z,7Z,10Z,13Z,16Z)-docosapentaenoyl-CoA + AMP + PPi  (cytosol)
   Genes: ACSL4 or ACSBG1 or ACSL3 or ACSBG2 or SLC27A2 or ACSL1 or ACSL6 or ACSL5

65. Long-Chain-Fatty-Acid Coenzyme A Ligase (HMR_0429), EC 6.2.1.3
   (11Z,14Z)-eicosadienoic acid + ATP + CoA <=> (11Z,14Z)-eicosadienoyl-CoA + AMP + PPi  (cytosol)
   Genes: ACSL4 or ACSBG1 or ACSL3 or ACSBG2 or SLC27A2 or ACSL1 or ACSL6 or ACSL5

66. Long-Chain-Fatty-Acid Coenzyme A Ligase (HMR_0433), EC 6.2.1.3
   (13Z,16Z)-docosadienoic acid + ATP + CoA <=> (13Z,16Z)-docosadienoyl-CoA + AMP + PPi  (cytosol)
   Genes: ACSL4 or ACSBG1 or ACSL3 or ACSBG2 or SLC27A2 or ACSL1 or ACSL6 or ACSL5

67. Long-Chain-Fatty-Acid Coenzyme A Ligase (HMR_0437), EC 6.2.1.3
   10,13,16-docosatrienoyl-CoA + AMP + PPi <=> 10,13,16-docosatriynoic acid + ATP + CoA  (cytosol)
   Genes: ACSL4 or ACSBG1 or ACSL3 or ACSBG2 or SLC27A2 or ACSL1 or ACSL6 or ACSL5

Genes: ACSM3, ACSM2B, ACSM1, ACSM5, ACSM2A, ACSM4, ACSL4, ACSBG1, ACSL3, ACSBG2, SLC27A2, ACSL1, ACSL6, ACSL5, ACOT2, ACOT4